# Phosphatidylcholine Biosynthesis PC(20:1(11Z)/18:1(9Z)) (PW132711)

Organism: Mus musculus
Category: Metabolic
Propagated by homology from PW015470

## Description
Phosphatidylcholines (PC) are a class of phospholipids that incorporate a phosphocholine headgroup into a diacylglycerol backbone. They are the most abundant phospholipid in eukaryotic cell membranes and has both structural and signalling roles. In eukaryotes, there exist two phosphatidylcholine biosynthesis pathways: the Kennedy pathway and the methylation pathway. The Kennedy pathway begins with the direct phosphorylation of free choline into phosphocholine followed by conversion into CDP-choline and subsequently phosphatidylcholine. It is the major synthesis route in animals. The methylation pathway involves the 3 successive methylations of phosphatidylethanolamine to form phosphatidylcholine. The first reaction of the Kennedy pathway involves the cytosol-localized enzyme choline/ethanolamine kinase catalyzing the conversion of choline into phosphocholine. Second, choline-phosphate cytidylyltransferase, localized to the endoplasmic reticulum membrane, catalyzes the conversion of phosphocholine to CDP-choline. Last, choline/ethanolaminephosphotransferase catalyzes phosphatidylcholine biosynthesis from CDP-choline. It requires either magnesium or manganese ions as cofactors. A parallel Kennedy pathway forms phosphatidylethanolamine from ethanolamine - the only difference being a different enzyme, ethanolamine-phosphate cytidylyltransferase, catalyzing the second step. Phosphatidylethanolamine is also synthesized from phosphatidylserine in the mitochondrial membrane by phosphatidylserine decarboxylase. Phosphatidylethanolamine funnels into the methylation pathway in which phosphatidylethanolamine N-methyltransferase (PEMT) then catalyzes three sequential N-methylation steps to convert phosphatidylethanolamine to phosphatidylcholine. PEMT uses S-adenosyl-L-methionine as a methyl donor.

## Reactions among these elements
1. Ethanolamine + Adenosine triphosphate => O-Phosphoethanolamine + Adenosine diphosphate + Hydrogen Ion; catalyst: Choline/ethanolamine kinase (Chka)
2. Cytidine triphosphate + O-Phosphoethanolamine => Pyrophosphate + CDP-ethanolamine; catalyst: Ethanolamine-phosphate cytidylyltransferase (Pcyt2)
3. CDP-ethanolamine + DG(20:1(11Z)/18:1(9Z)/0:0) => Cytidine monophosphate + PE(20:1(11Z)/18:1(9Z)); catalyst: Choline/ethanolaminephosphotransferase
4. S-Adenosylmethionine + PE(20:1(11Z)/18:1(9Z)) => S-Adenosylhomocysteine + PE-NMe(20:1(11Z)/18:1(9Z)); catalyst: Phosphatidylethanolamine N-methyltransferase
5. PE-NMe(20:1(11Z)/18:1(9Z)) + S-Adenosylmethionine => PE-NMe2(20:1(11Z)/18:1(9Z)) + S-Adenosylhomocysteine; catalyst: Phosphatidylethanolamine N-methyltransferase
6. S-Adenosylmethionine + PE-NMe2(20:1(11Z)/18:1(9Z)) => S-Adenosylhomocysteine + PC(20:1(11Z)/18:1(9Z)); catalyst: Phosphatidylethanolamine N-methyltransferase
7. Choline + Adenosine triphosphate => Phosphorylcholine + Adenosine diphosphate; catalyst: Choline/ethanolamine kinase (Chka)
8. Phosphorylcholine + Cytidine triphosphate + Hydrogen Ion => CDP-Choline + Pyrophosphate; catalyst: Choline-phosphate cytidylyltransferase (Pcyt1a)
9. CDP-Choline + DG(20:1(11Z)/18:1(9Z)/0:0) => Cytidine monophosphate + Hydrogen Ion + PC(20:1(11Z)/18:1(9Z)); catalyst: Choline/ethanolaminephosphotransferase
10. PS(20:1(11Z)/18:1(9Z)) => PE(20:1(11Z)/18:1(9Z)) + Carbon dioxide; catalyst: Phosphatidylserine decarboxylase

## Proteins
Ethanolamine-phosphate cytidylyltransferase (Pcyt2, Q922E4); Phosphatidylethanolamine N-methyltransferase (Pemt, Q61907); Phosphatidylethanolamine N-methyltransferase (Pemt, Q8R0I1); Choline-phosphate cytidylyltransferase; Choline/ethanolamine kinase; Choline/EthanolaminePhosphoTransferase

## Genes in the diagram
Chka, Cept1

## Metabolites
Adenosine diphosphate; Adenosine triphosphate; Carbon dioxide; CDP-Choline; CDP-ethanolamine; Choline; Cytidine monophosphate; Cytidine triphosphate; DG(20:1(11Z)/18:1(9Z)/0:0); Ethanolamine; Hydrogen Ion; O-Phosphoethanolamine; PC(20:1(11Z)/18:1(9Z)); PE(20:1(11Z)/18:1(9Z)); PE-NMe(20:1(11Z)/18:1(9Z)); PE-NMe2(20:1(11Z)/18:1(9Z)); Phosphorylcholine; PS(20:1(11Z)/18:1(9Z)); Pyrophosphate; S-Adenosylhomocysteine; S-Adenosylmethionine